Reactions with no subsystem in an organism or community that the file does not name (part 4 of 4)
Subsystem of Pseudomonas_E_qingdaonensis_S29_bc29_testmultiplegenomes (TheMEMOLab/SalmonMicrobialGenomeAtlas_SMGA), a genome-scale metabolic model of an organism or community that the file does not name. It holds 376 reactions and 331 genes.

307. 3 hydroxyacyl acyl carrier protein dehydratase n C4 0, EC 4.2.1.58
   (3R)-3-Hydroxyacyl-[acyl-carrier protein] <-> H2O + But-2-enoyl-[acyl-carrier protein]  (cytosol)
   Genes: Pseudomonas_E_qingdaonensis_S29_bc29__testmultiplegenomes.RAST.CDS.2556

308. N Acetyl D glucosamineanhydrousN Acetylmuramyl tripeptide amidase periplasm
   H2O + N-Acetyl-D-glucosamine(anhydrous)N-Acetylmuramyl-tripeptide <-> L-alanine-D-glutamate-meso-2,6-diaminoheptanedioate + N-Acetyl-D-glucosamine(anhydrous)N-Acetylmuramic acid  (cytosol)
   Genes: (Pseudomonas_E_qingdaonensis_S29_bc29__testmultiplegenomes.RAST.CDS.3752 or Pseudomonas_E_qingdaonensis_S29_bc29__testmultiplegenomes.RAST.CDS.4655) or (Pseudomonas_E_qingdaonensis_S29_bc29__testmultiplegenomes.RAST.CDS.4190 or Pseudomonas_E_qingdaonensis_S29_bc29__testmultiplegenomes.RAST.CDS.4655)

309. anhydrous N Acetylmuramyl tripeptide amidase
   H2O + 1,6-anhydrous-N-Acetylmuramyl-tripeptide <-> L-alanine-D-glutamate-meso-2,6-diaminoheptanedioate + 1,6-anhydrous-N-Acetylmuramate  (cytosol)
   Genes: (Pseudomonas_E_qingdaonensis_S29_bc29__testmultiplegenomes.RAST.CDS.4655 or Pseudomonas_E_qingdaonensis_S29_bc29__testmultiplegenomes.RAST.CDS.3752) or (Pseudomonas_E_qingdaonensis_S29_bc29__testmultiplegenomes.RAST.CDS.4190 or Pseudomonas_E_qingdaonensis_S29_bc29__testmultiplegenomes.RAST.CDS.4655)

310. anhydrous N Acetylmuramyl tetrapeptide amidase
   H2O + 1,6-anhydrous-N-Acetylmuramyl-tetrapeptide <-> 1,6-anhydrous-N-Acetylmuramate + L-alanine-D-glutamate-meso-2,6-diaminoheptanedioate-D-alanine  (cytosol)
   Genes: (Pseudomonas_E_qingdaonensis_S29_bc29__testmultiplegenomes.RAST.CDS.4655 or Pseudomonas_E_qingdaonensis_S29_bc29__testmultiplegenomes.RAST.CDS.3752) or (Pseudomonas_E_qingdaonensis_S29_bc29__testmultiplegenomes.RAST.CDS.4655 or Pseudomonas_E_qingdaonensis_S29_bc29__testmultiplegenomes.RAST.CDS.4190)

311. UDP N acetylmuramate L alanyl gamma D glutamyl meso diaminopimelate D alanine ligase
   ATP + UDP-N-acetylmuramate + L-alanine-D-glutamate-meso-2,6-diaminoheptanedioate-D-alanine -> H+ + ADP + Phosphate + UDP-N-acetylmuramoyl-L-alanyl-D-gamma-glutamyl-meso-2,6-diaminopimelate-D-alanine  (cytosol)
   Genes: Pseudomonas_E_qingdaonensis_S29_bc29__testmultiplegenomes.RAST.CDS.5651

312. 1 6 anhydrous N Acetylmuramate kinase
   ATP + H2O + 1,6-anhydrous-N-Acetylmuramate -> ADP + N-acetylmuramate 6-phosphate  (cytosol)
   Genes: Pseudomonas_E_qingdaonensis_S29_bc29__testmultiplegenomes.RAST.CDS.5492

313. Amylomaltase maltohexaose, EC 2.4.1.25
   Maltose + Maltohexaose <-> D-Glucose + Maltoheptaose  (cytosol)
   Genes: Pseudomonas_E_qingdaonensis_S29_bc29__testmultiplegenomes.RAST.CDS.1264 or Pseudomonas_E_qingdaonensis_S29_bc29__testmultiplegenomes.RAST.CDS.1265

314. 4 amino 2 methyl 5 phosphomethylpyrimidine synthetase
   H2O + NAD+ + 5-amino-1-(5-phospho-D-ribosyl)imidazole <-> 4 H+ + NADH + 2 Formate + 4-Amino-2-methyl-5-phosphomethylpyrimidine  (cytosol)
   Genes: Pseudomonas_E_qingdaonensis_S29_bc29__testmultiplegenomes.RAST.CDS.4223 or Pseudomonas_E_qingdaonensis_S29_bc29__testmultiplegenomes.RAST.CDS.4222

315. P1 P5 bis5 adenosylpentaphosphate nucleotidohydrolase ATP forming, EC 3.6.1.61
   H2O + P1,P5-Bis(5'-adenosyl) pentaphosphate <-> ATP + ADP  (cytosol)
   Genes: Pseudomonas_E_qingdaonensis_S29_bc29__testmultiplegenomes.RAST.CDS.5450

316. diacylglycerol kinase n C12 0, EC 2.7.1.107
   ATP + 1,2-Diacyl-sn-glycerol (didodecanoyl, n-C12:0) -> ADP + 1,2-didodecanoyl-sn-glycerol 3-phosphate  (cytosol)
   Genes: Pseudomonas_E_qingdaonensis_S29_bc29__testmultiplegenomes.RAST.CDS.3184

317. diacylglycerol kinase n C14 0, EC 2.7.1.107
   ATP + 1,2-Diacyl-sn-glycerol (ditetradecanoyl, n-C14:0) -> ADP + 1,2-ditetradecanoyl-sn-glycerol 3-phosphate  (cytosol)
   Genes: Pseudomonas_E_qingdaonensis_S29_bc29__testmultiplegenomes.RAST.CDS.3184

318. diacylglycerol kinase n C14 1, EC 2.7.1.107
   ATP + 1,2-Diacyl-sn-glycerol (ditetradec-7-enoyl, n-C14:1) -> ADP + 1,2-ditetradec-7-enoyl-sn-glycerol 3-phosphate  (cytosol)
   Genes: Pseudomonas_E_qingdaonensis_S29_bc29__testmultiplegenomes.RAST.CDS.3184

319. diacylglycerol kinase n C16 0, EC 2.7.1.107
   ATP + 1,2-Diacyl-sn-glycerol (dihexadecanoyl, n-C16:0) -> ADP + 1,2-dihexadecanoyl-sn-glycerol 3-phosphate  (cytosol)
   Genes: Pseudomonas_E_qingdaonensis_S29_bc29__testmultiplegenomes.RAST.CDS.3184

320. diacylglycerol kinase n C16 1, EC 2.7.1.107
   ATP + 1,2-Diacyl-sn-glycerol (dihexadec-9-enoyl, n-C16:1) -> ADP + 1,2-dihexadec-9-enoyl-sn-glycerol 3-phosphate  (cytosol)
   Genes: Pseudomonas_E_qingdaonensis_S29_bc29__testmultiplegenomes.RAST.CDS.3184

321. diacylglycerol kinase n C18 0, EC 2.7.1.107
   ATP + 1,2-Diacyl-sn-glycerol (dioctadecanoyl, n-C18:0) -> ADP + 1,2-dioctadecanoyl-sn-glycerol 3-phosphate  (cytosol)
   Genes: Pseudomonas_E_qingdaonensis_S29_bc29__testmultiplegenomes.RAST.CDS.3184

322. fatty acid CoA thioesterase tetradecenoate
   H2O + Tetradecenoyl-CoA;(2E)-Tetradecenoyl-CoA -> 2 H+ + CoA + Tetradecenoate (n-C14:1)  (cytosol)
   Genes: Pseudomonas_E_qingdaonensis_S29_bc29__testmultiplegenomes.RAST.CDS.5733

323. RXN 13418c, EC 1.14.14.5
   O2 + Reduced FMN + Isethionic acid -> H2O + H+ + FMN + Sulfite + Glycolaldehyde  (cytosol)
   Genes: Pseudomonas_E_qingdaonensis_S29_bc29__testmultiplegenomes.RAST.CDS.1304 or Pseudomonas_E_qingdaonensis_S29_bc29__testmultiplegenomes.RAST.CDS.4513 or Pseudomonas_E_qingdaonensis_S29_bc29__testmultiplegenomes.RAST.CDS.3668 or Pseudomonas_E_qingdaonensis_S29_bc29__testmultiplegenomes.RAST.CDS.3665 or Pseudomonas_E_qingdaonensis_S29_bc29__testmultiplegenomes.RAST.CDS.4511 or Pseudomonas_E_qingdaonensis_S29_bc29__testmultiplegenomes.RAST.CDS.4512

324. FMNH2 dependent monooxygenase ethanesulfonate
   O2 + Reduced FMN + Ethanesulfonate -> H2O + H+ + FMN + Acetaldehyde + Sulfite  (cytosol)
   Genes: Pseudomonas_E_qingdaonensis_S29_bc29__testmultiplegenomes.RAST.CDS.4511 or Pseudomonas_E_qingdaonensis_S29_bc29__testmultiplegenomes.RAST.CDS.4512 or Pseudomonas_E_qingdaonensis_S29_bc29__testmultiplegenomes.RAST.CDS.4513 or Pseudomonas_E_qingdaonensis_S29_bc29__testmultiplegenomes.RAST.CDS.1304 or Pseudomonas_E_qingdaonensis_S29_bc29__testmultiplegenomes.RAST.CDS.3668 or Pseudomonas_E_qingdaonensis_S29_bc29__testmultiplegenomes.RAST.CDS.3665

325. FMNH2 dependent monooxygenase butanesulfonate, EC 1.14.14.5
   O2 + Reduced FMN + Butanesulfonate -> H2O + H+ + FMN + Sulfite + Butanal  (cytosol)
   Genes: Pseudomonas_E_qingdaonensis_S29_bc29__testmultiplegenomes.RAST.CDS.4512 or Pseudomonas_E_qingdaonensis_S29_bc29__testmultiplegenomes.RAST.CDS.4511 or Pseudomonas_E_qingdaonensis_S29_bc29__testmultiplegenomes.RAST.CDS.4513 or Pseudomonas_E_qingdaonensis_S29_bc29__testmultiplegenomes.RAST.CDS.1304 or Pseudomonas_E_qingdaonensis_S29_bc29__testmultiplegenomes.RAST.CDS.3665 or Pseudomonas_E_qingdaonensis_S29_bc29__testmultiplegenomes.RAST.CDS.3668

326. FMNH2 dependent monooxygenase sulfoacetate
   O2 + Reduced FMN + Sulfoacetate -> H2O + H+ + Glyoxylate + FMN + Sulfite  (cytosol)
   Genes: Pseudomonas_E_qingdaonensis_S29_bc29__testmultiplegenomes.RAST.CDS.3665 or Pseudomonas_E_qingdaonensis_S29_bc29__testmultiplegenomes.RAST.CDS.3668 or Pseudomonas_E_qingdaonensis_S29_bc29__testmultiplegenomes.RAST.CDS.1304 or Pseudomonas_E_qingdaonensis_S29_bc29__testmultiplegenomes.RAST.CDS.4513 or Pseudomonas_E_qingdaonensis_S29_bc29__testmultiplegenomes.RAST.CDS.4512 or Pseudomonas_E_qingdaonensis_S29_bc29__testmultiplegenomes.RAST.CDS.4511

327. FeIII reduction
   2 Iron (Fe3+) + FADH2 -> 3 H+ + 2 Fe2+ + FAD  (cytosol)
   Genes: unknown gene

328. enterobactin FeIII binding spontaneous
   Enterochelin + Iron (Fe3+) -> Fe-enterobactin  (extracellular space)
   Genes: unknown gene

329. Glycolate oxidase
   Glycolate + Ubiquinone-8 -> Glyoxylate + Ubiquinol-8  (cytosol)
   Genes: Pseudomonas_E_qingdaonensis_S29_bc29__testmultiplegenomes.RAST.CDS.812 and (Pseudomonas_E_qingdaonensis_S29_bc29__testmultiplegenomes.RAST.CDS.817 or Pseudomonas_E_qingdaonensis_S29_bc29__testmultiplegenomes.RAST.CDS.815 or Pseudomonas_E_qingdaonensis_S29_bc29__testmultiplegenomes.RAST.CDS.816) and (Pseudomonas_E_qingdaonensis_S29_bc29__testmultiplegenomes.RAST.CDS.813 or Pseudomonas_E_qingdaonensis_S29_bc29__testmultiplegenomes.RAST.CDS.814)

330. Gp4G hydrolase
   H2O + gppppg <-> 2 GDP  (cytosol)
   Genes: Pseudomonas_E_qingdaonensis_S29_bc29__testmultiplegenomes.RAST.CDS.5450

331. LPS heptose kinase I LPS core synthesis
   ATP + Heptosyl-heptosyl-kdo2-lipidA -> 4 H+ + ADP + Phospho-heptosyl-heptosyl-kdo2-lipidA  (cytosol)
   Genes: unknown gene

332. heptosyltransferase III LPS core synthesis
   ADP-L-glycero-D-manno-heptose + Phospho-heptosyl-heptosyl-kdo2-lipidA -> ADP + Heptosyl-phospho-heptosyl-heptosyl-kdo2-lipidA  (cytosol)
   Genes: unknown gene

333. LPS heptose kinase II LPS core synthesis
   ATP + Heptosyl-phospho-heptosyl-heptosyl-kdo2-lipidA -> H+ + ADP + Phospho-heptosyl-phospho-heptosyl-heptosyl-kdo2-lipidA  (cytosol)
   Genes: unknown gene

334. 3 deoxy D manno octulosonic acid transferase III LPS core biosynthesis
   CMP-3-deoxy-D-manno-octulosonate + Phospho-heptosyl-phospho-heptosyl-heptosyl-kdo2-lipidA -> H+ + CMP + Kdo-phospho-heptosyl-phospho-heptosyl-heptosyl-kdo2-lipidA  (cytosol)
   Genes: unknown gene

335. rhamnosyltransferase I LPS core biosynthesis
   4 H+ + DTDP-L-rhamnose + Kdo-phospho-heptosyl-phospho-heptosyl-heptosyl-kdo2-lipidA -> DTDP + Inner core oligosaccharide lipid A (E coli)  (cytosol)
   Genes: unknown gene

336. glucosyltransferase I LPS core synthesis
   UDPglucose + Inner core oligosaccharide lipid A (E coli) -> 4 H+ + UDP + Glucosyl-inner core oligosaccharide lipid A  (cytosol)
   Genes: unknown gene

337. galactosyltransferase I LPS core synthesis
   UDPglucose + Glucosyl-inner core oligosaccharide lipid A -> UDP + Galactosyl-glucosyl-inner core oligosaccharide lipid A  (cytosol)
   Genes: unknown gene

338. glucosyltransferase II LPS core synthesis
   UDPglucose + Galactosyl-glucosyl-inner core oligosaccharide lipid A -> UDP + Glucosyl-galactosyl-glucosyl-inner core oligosaccharide lipid A  (cytosol)
   Genes: unknown gene

339. glucosyltransferase III LPS core synthesis
   UDPglucose + Glucosyl-galactosyl-glucosyl-inner core oligosaccharide lipid A -> UDP + Glucosyl-glucosyl-galactosyl-glucosyl-inner core oligosaccharide lipid A  (cytosol)
   Genes: unknown gene

340. heptosyltransferase IV LPS core synthesis
   ADP-L-glycero-D-manno-heptose + Glucosyl-glucosyl-galactosyl-glucosyl-inner core oligosaccharide lipid A -> ADP + Core oligosaccharide lipid A  (cytosol)
   Genes: unknown gene

341. lactate oxidation, EC 1.1.2.3
   L-Lactate + Ubiquinone-8 -> Pyruvate + Ubiquinol-8  (cytosol)
   Genes: Pseudomonas_E_qingdaonensis_S29_bc29__testmultiplegenomes.RAST.CDS.5763 or Pseudomonas_E_qingdaonensis_S29_bc29__testmultiplegenomes.RAST.CDS.5762

342. Lysophospholipase L2 2 acylglycerophosphotidate n C14 1, EC 3.1.1.5
   H2O + 2-tetradec-7-enoyl-sn-glycerol 3-phosphate -> 2 H+ + Glycerol 3-phosphate + Tetradecenoate (n-C14:1)  (cytosol)
   Genes: Pseudomonas_E_qingdaonensis_S29_bc29__testmultiplegenomes.RAST.CDS.5178 or Pseudomonas_E_qingdaonensis_S29_bc29__testmultiplegenomes.RAST.CDS.3022

343. Lysophospholipase L2 2 acylglycerophosphoethanolamine n C14 1, EC 3.1.1.5
   H2O + 2-Acyl-sn-glycero-3-phosphoethanolamine (n-C14:1) -> H+ + Sn-Glycero-3-phosphoethanolamine + Tetradecenoate (n-C14:1)  (cytosol)
   Genes: Pseudomonas_E_qingdaonensis_S29_bc29__testmultiplegenomes.RAST.CDS.5178 or Pseudomonas_E_qingdaonensis_S29_bc29__testmultiplegenomes.RAST.CDS.3022

344. Lysophospholipase L2 2 acylglycerophosphoglycerol n C14 1, EC 3.1.1.5
   H2O + 2-Acyl-sn-glycero-3-phosphoglycerol (n-C14:1) -> H+ + Tetradecenoate (n-C14:1) + Glycerophosphoglycerol  (cytosol)
   Genes: Pseudomonas_E_qingdaonensis_S29_bc29__testmultiplegenomes.RAST.CDS.3022 or Pseudomonas_E_qingdaonensis_S29_bc29__testmultiplegenomes.RAST.CDS.5178

345. murein D D carboxypeptidase murein5px4p periplasm, EC 3.4.16.4
   H2O + Two disacharide linked murein units, pentapeptide crosslinked tetrapeptide (A2pm->D-ala) (middle of chain) <-> D-Alanine + Two disacharide linked murein units, tetrapeptide corsslinked tetrapeptide (A2pm->D-ala) (middle of chain)  (cytosol)
   Genes: Pseudomonas_E_qingdaonensis_S29_bc29__testmultiplegenomes.RAST.CDS.541 or Pseudomonas_E_qingdaonensis_S29_bc29__testmultiplegenomes.RAST.CDS.5676 or Pseudomonas_E_qingdaonensis_S29_bc29__testmultiplegenomes.RAST.CDS.1466

346. murein D D carboxypeptidase murein5p4p periplasm, EC 3.4.16.4
   H2O + Two linked disacharide pentapeptide and tetrapeptide murein units (uncrosslinked, middle of chain) <-> D-Alanine + Two linked disacharide tetrapeptide murein units (uncrosslinked, middle of chain)  (cytosol)
   Genes: Pseudomonas_E_qingdaonensis_S29_bc29__testmultiplegenomes.RAST.CDS.5676 or Pseudomonas_E_qingdaonensis_S29_bc29__testmultiplegenomes.RAST.CDS.1466 or Pseudomonas_E_qingdaonensis_S29_bc29__testmultiplegenomes.RAST.CDS.541

347. murein D D endopeptidase murein4px4px4p periplasm
   H2O + Three disacharide linked murein units (tetrapeptide crosslinked tetrapeptide (A2pm->D-ala) & tetrapeptide corsslinked tetrapeptide (A2pm->D-ala)) (middle of chain) <-> Three disacharide linked murein units (tetrapeptide crosslinked tetrapeptide (A2pm->D-ala), one uncrosslinked tetrapaptide) (middle of chain)  (cytosol)
   Genes: Pseudomonas_E_qingdaonensis_S29_bc29__testmultiplegenomes.RAST.CDS.5676 or Pseudomonas_E_qingdaonensis_S29_bc29__testmultiplegenomes.RAST.CDS.1466 or Pseudomonas_E_qingdaonensis_S29_bc29__testmultiplegenomes.RAST.CDS.541

348. Maltodextrin phosphorylase maltohexaose
   Phosphate + Maltohexaose <-> D-Glucose 1-phosphate + Maltopentaose  (cytosol)
   Genes: Pseudomonas_E_qingdaonensis_S29_bc29__testmultiplegenomes.RAST.CDS.4369 or Pseudomonas_E_qingdaonensis_S29_bc29__testmultiplegenomes.RAST.CDS.4370 or Pseudomonas_E_qingdaonensis_S29_bc29__testmultiplegenomes.RAST.CDS.4371

349. Maltodextrin phosphorylase maltopentaose
   Phosphate + Maltopentaose <-> D-Glucose 1-phosphate + Maltotetraose  (cytosol)
   Genes: Pseudomonas_E_qingdaonensis_S29_bc29__testmultiplegenomes.RAST.CDS.4370 or Pseudomonas_E_qingdaonensis_S29_bc29__testmultiplegenomes.RAST.CDS.4371 or Pseudomonas_E_qingdaonensis_S29_bc29__testmultiplegenomes.RAST.CDS.4369

350. RXN0 5107c, EC 3.6.1.-
   H2O + DTTP -> 2 H+ + Diphosphate + DTMP  (cytosol)
   Genes: Pseudomonas_E_qingdaonensis_S29_bc29__testmultiplegenomes.RAST.CDS.151

351. polyphosphate kinase, EC 2.7.4.1
   ATP + Phosphate <-> ADP + Diphosphate  (cytosol)
   Genes: Pseudomonas_E_qingdaonensis_S29_bc29__testmultiplegenomes.RAST.CDS.5119 or Pseudomonas_E_qingdaonensis_S29_bc29__testmultiplegenomes.RAST.CDS.5120

352. Sulfate adenyltransferase
   ATP + H2O + GTP + Sulfate -> H+ + Phosphate + Diphosphate + GDP + Adenosine 5'-phosphosulfate  (cytosol)
   Genes: Pseudomonas_E_qingdaonensis_S29_bc29__testmultiplegenomes.RAST.CDS.6012 and Pseudomonas_E_qingdaonensis_S29_bc29__testmultiplegenomes.RAST.CDS.6013

353. Guanylate kinase
   H+ + GMP + DATP <-> GDP + DADP  (cytosol)
   Genes: Pseudomonas_E_qingdaonensis_S29_bc29__testmultiplegenomes.RAST.CDS.5002

354. NAD kinase dTTP, EC 2.7.1.23
   NAD+ + DTTP -> H+ + NADP+ + DTDP  (cytosol)
   Genes: Pseudomonas_E_qingdaonensis_S29_bc29__testmultiplegenomes.RAST.CDS.494 or Pseudomonas_E_qingdaonensis_S29_bc29__testmultiplegenomes.RAST.CDS.495

355. succinate dehyrdogenase
   FADH2 + Ubiquinone-8 -> H+ + FAD + Ubiquinol-8  (cytosol)
   Genes: Pseudomonas_E_qingdaonensis_S29_bc29__testmultiplegenomes.RAST.CDS.2583 or Pseudomonas_E_qingdaonensis_S29_bc29__testmultiplegenomes.RAST.CDS.2582

356. isohexadecanoyl Diacylglycerol kinase, EC 2.7.1.107
   ATP + 12dixdglyc -> ADP + pai16  (cytosol)
   Genes: Pseudomonas_E_qingdaonensis_S29_bc29__testmultiplegenomes.RAST.CDS.3184

357. palmitoyl lipoteichoic acid synthesis n24 linked N acetylglucosamine substituted, EC 2.7.8.-
   24 UDP-N-acetyl-D-glucosamine + palmtca1 <-> 24 UDP + palmtcaacgam  (cytosol)
   Genes: Pseudomonas_E_qingdaonensis_S29_bc29__testmultiplegenomes.RAST.CDS.3902

358. myristoyl lipoteichoic acid synthesis n24 linked N acetylglucosamine substituted, EC 2.7.8.-
   24 UDP-N-acetyl-D-glucosamine + myrstca1 <-> 24 UDP + myrstcaacgam  (cytosol)
   Genes: Pseudomonas_E_qingdaonensis_S29_bc29__testmultiplegenomes.RAST.CDS.3902

359. stearoyl lipoteichoic acid synthesis n24 linked N acetylglucosamine substituted, EC 2.7.8.-
   24 UDP-N-acetyl-D-glucosamine + sttca1 <-> 24 UDP + sttcaacgam  (cytosol)
   Genes: Pseudomonas_E_qingdaonensis_S29_bc29__testmultiplegenomes.RAST.CDS.3902

360. isotetradecanoyl lipoteichoic acid synthesis n24 linked N acetylglucosamine substituted, EC 2.7.8.-
   24 UDP-N-acetyl-D-glucosamine + i14tca1 <-> 24 UDP + i14tcaacgam  (cytosol)
   Genes: Pseudomonas_E_qingdaonensis_S29_bc29__testmultiplegenomes.RAST.CDS.3902

361. isopentadecanoyl lipoteichoic acid synthesis n24 linked N acetylglucosamine substituted, EC 2.7.8.-
   24 UDP-N-acetyl-D-glucosamine + i15tca1 <-> 24 UDP + i15tcaacgam  (cytosol)
   Genes: Pseudomonas_E_qingdaonensis_S29_bc29__testmultiplegenomes.RAST.CDS.3902

362. anteisopentadecanoyl lipoteichoic acid synthesis n24 linked N acetylglucosamine substituted, EC 2.7.8.-
   24 UDP-N-acetyl-D-glucosamine + ai15tca1 <-> 24 UDP + ai15tcaacgam  (cytosol)
   Genes: Pseudomonas_E_qingdaonensis_S29_bc29__testmultiplegenomes.RAST.CDS.3902

363. isohexadecanoyl lipoteichoic acid synthesis n24 linked N acetylglucosamine substituted, EC 2.7.8.-
   24 UDP-N-acetyl-D-glucosamine + i16tca1 <-> 24 UDP + i16tcaacgam  (cytosol)
   Genes: Pseudomonas_E_qingdaonensis_S29_bc29__testmultiplegenomes.RAST.CDS.3902

364. 2 succinyl 6 hydroxy 2 4 cyclohexadiene 1 carboxylate synthase
   Succinic semialdehyde + Isochorismate -> Pyruvate + 2-Succinyl-6-hydroxy-2,4-cyclohexadiene-1-carboxylate  (cytosol)
   Genes: unknown gene

365. 4 phosphonooxythreonine NAD oxidoreductase, EC 1.1.1.262
   NAD+ + O-Phospho-4-hydroxy-L-threonine -> CO2 + NADH + 3a2opp  (cytosol)
   Genes: Pseudomonas_E_qingdaonensis_S29_bc29__testmultiplegenomes.RAST.CDS.5454

366. Methyltransferase, EC 2.1.1.-
   S-Adenosyl-L-methionine + thglu -> H+ + S-Adenosyl-L-homocysteine + 5mthglu  (cytosol)
   Genes: Pseudomonas_E_qingdaonensis_S29_bc29__testmultiplegenomes.RAST.CDS.998 or Pseudomonas_E_qingdaonensis_S29_bc29__testmultiplegenomes.RAST.CDS.3837

367. R05611, EC 2.5.1.-
   Isopentenyl diphosphate + All-trans-Heptaprenyl diphosphate -> H+ + Diphosphate + All-trans-Octaprenyl diphosphate  (cytosol)
   Genes: unknown gene

368. methionyl aminopeptidase
   H2O + Glycylproline -> Glycine + L-Proline  (cytosol)
   Genes: (Pseudomonas_E_qingdaonensis_S29_bc29__testmultiplegenomes.RAST.CDS.219 or Pseudomonas_E_qingdaonensis_S29_bc29__testmultiplegenomes.RAST.CDS.3305) or (Pseudomonas_E_qingdaonensis_S29_bc29__testmultiplegenomes.RAST.CDS.500 or Pseudomonas_E_qingdaonensis_S29_bc29__testmultiplegenomes.RAST.CDS.501) or Pseudomonas_E_qingdaonensis_S29_bc29__testmultiplegenomes.RAST.CDS.3501

369. proline oxidase, EC 1.5.1.2
   L-Proline + Ubiquinone-8 -> H+ + 1-Pyrroline-5-carboxylate + Ubiquinol-8  (cytosol)
   Genes: Pseudomonas_E_qingdaonensis_S29_bc29__testmultiplegenomes.RAST.CDS.4250 or Pseudomonas_E_qingdaonensis_S29_bc29__testmultiplegenomes.RAST.CDS.4252 or Pseudomonas_E_qingdaonensis_S29_bc29__testmultiplegenomes.RAST.CDS.4251 or Pseudomonas_E_qingdaonensis_S29_bc29__testmultiplegenomes.RAST.CDS.4253

370. RXN0 6979c, EC 3.4.13.18
   H2O + L alaninylleucine -> L-Alanine + L-Leucine  (cytosol)
   Genes: (Pseudomonas_E_qingdaonensis_S29_bc29__testmultiplegenomes.RAST.CDS.219 or Pseudomonas_E_qingdaonensis_S29_bc29__testmultiplegenomes.RAST.CDS.3305) or (Pseudomonas_E_qingdaonensis_S29_bc29__testmultiplegenomes.RAST.CDS.501 or Pseudomonas_E_qingdaonensis_S29_bc29__testmultiplegenomes.RAST.CDS.500) or Pseudomonas_E_qingdaonensis_S29_bc29__testmultiplegenomes.RAST.CDS.3501

371. Protein biosynthesis
   -> proteinsynth  (cytosol)
   Genes: (Pseudomonas_E_qingdaonensis_S29_bc29__testmultiplegenomes.RAST.CDS.5544 and Pseudomonas_E_qingdaonensis_S29_bc29__testmultiplegenomes.RAST.CDS.5529 and Pseudomonas_E_qingdaonensis_S29_bc29__testmultiplegenomes.RAST.CDS.4166 and Pseudomonas_E_qingdaonensis_S29_bc29__testmultiplegenomes.RAST.CDS.5530 and Pseudomonas_E_qingdaonensis_S29_bc29__testmultiplegenomes.RAST.CDS.3554 and (Pseudomonas_E_qingdaonensis_S29_bc29__testmultiplegenomes.RAST.CDS.24 or Pseudomonas_E_qingdaonensis_S29_bc29__testmultiplegenomes.RAST.CDS.23) and Pseudomonas_E_qingdaonensis_S29_bc29__testmultiplegenomes.RAST.CDS.416 and Pseudomonas_E_qingdaonensis_S29_bc29__testmultiplegenomes.RAST.CDS.5535 and (Pseudomonas_E_qingdaonensis_S29_bc29__testmultiplegenomes.RAST.CDS.5857 or Pseudomonas_E_qingdaonensis_S29_bc29__testmultiplegenomes.RAST.CDS.5855 or Pseudomonas_E_qingdaonensis_S29_bc29__testmultiplegenomes.RAST.CDS.5856) and (Pseudomonas_E_qingdaonensis_S29_bc29__testmultiplegenomes.RAST.CDS.954 or Pseudomonas_E_qingdaonensis_S29_bc29__testmultiplegenomes.RAST.CDS.953) and Pseudomonas_E_qingdaonensis_S29_bc29__testmultiplegenomes.RAST.CDS.440 and Pseudomonas_E_qingdaonensis_S29_bc29__testmultiplegenomes.RAST.CDS.3116 and Pseudomonas_E_qingdaonensis_S29_bc29__testmultiplegenomes.RAST.CDS.5515 and Pseudomonas_E_qingdaonensis_S29_bc29__testmultiplegenomes.RAST.CDS.3389 and Pseudomonas_E_qingdaonensis_S29_bc29__testmultiplegenomes.RAST.CDS.5265 and Pseudomonas_E_qingdaonensis_S29_bc29__testmultiplegenomes.RAST.CDS.5022 and (Pseudomonas_E_qingdaonensis_S29_bc29__testmultiplegenomes.RAST.CDS.4730 or Pseudomonas_E_qingdaonensis_S29_bc29__testmultiplegenomes.RAST.CDS.4729) and Pseudomonas_E_qingdaonensis_S29_bc29__testmultiplegenomes.RAST.CDS.5021 and Pseudomonas_E_qingdaonensis_S29_bc29__testmultiplegenomes.RAST.CDS.5520 and Pseudomonas_E_qingdaonensis_S29_bc29__testmultiplegenomes.RAST.CDS.753 and Pseudomonas_E_qingdaonensis_S29_bc29__testmultiplegenomes.RAST.CDS.756 and Pseudomonas_E_qingdaonensis_S29_bc29__testmultiplegenomes.RAST.CDS.754 and Pseudomonas_E_qingdaonensis_S29_bc29__testmultiplegenomes.RAST.CDS.4832 and Pseudomonas_E_qingdaonensis_S29_bc29__testmultiplegenomes.RAST.CDS.5527 and Pseudomonas_E_qingdaonensis_S29_bc29__testmultiplegenomes.RAST.CDS.5852 and Pseudomonas_E_qingdaonensis_S29_bc29__testmultiplegenomes.RAST.CDS.5519 and Pseudomonas_E_qingdaonensis_S29_bc29__testmultiplegenomes.RAST.CDS.5524 and Pseudomonas_E_qingdaonensis_S29_bc29__testmultiplegenomes.RAST.CDS.5800 and Pseudomonas_E_qingdaonensis_S29_bc29__testmultiplegenomes.RAST.CDS.5533 and Pseudomonas_E_qingdaonensis_S29_bc29__testmultiplegenomes.RAST.CDS.5532 and Pseudomonas_E_qingdaonensis_S29_bc29__testmultiplegenomes.RAST.CDS.4167 and Pseudomonas_E_qingdaonensis_S29_bc29__testmultiplegenomes.RAST.CDS.5526 and Pseudomonas_E_qingdaonensis_S29_bc29__testmultiplegenomes.RAST.CDS.6027 and Pseudomonas_E_qingdaonensis_S29_bc29__testmultiplegenomes.RAST.CDS.5546 and Pseudomonas_E_qingdaonensis_S29_bc29__testmultiplegenomes.RAST.CDS.3556 and Pseudomonas_E_qingdaonensis_S29_bc29__testmultiplegenomes.RAST.CDS.4738 and (Pseudomonas_E_qingdaonensis_S29_bc29__testmultiplegenomes.RAST.CDS.4741 or Pseudomonas_E_qingdaonensis_S29_bc29__testmultiplegenomes.RAST.CDS.4740 or Pseudomonas_E_qingdaonensis_S29_bc29__testmultiplegenomes.RAST.CDS.4739) and Pseudomonas_E_qingdaonensis_S29_bc29__testmultiplegenomes.RAST.CDS.5542 and Pseudomonas_E_qingdaonensis_S29_bc29__testmultiplegenomes.RAST.CDS.5528 and Pseudomonas_E_qingdaonensis_S29_bc29__testmultiplegenomes.RAST.CDS.5543 and Pseudomonas_E_qingdaonensis_S29_bc29__testmultiplegenomes.RAST.CDS.3504 and Pseudomonas_E_qingdaonensis_S29_bc29__testmultiplegenomes.RAST.CDS.3351 and (Pseudomonas_E_qingdaonensis_S29_bc29__testmultiplegenomes.RAST.CDS.5514 or Pseudomonas_E_qingdaonensis_S29_bc29__testmultiplegenomes.RAST.CDS.5513) and Pseudomonas_E_qingdaonensis_S29_bc29__testmultiplegenomes.RAST.CDS.751 and Pseudomonas_E_qingdaonensis_S29_bc29__testmultiplegenomes.RAST.CDS.3304 and Pseudomonas_E_qingdaonensis_S29_bc29__testmultiplegenomes.RAST.CDS.5525 and Pseudomonas_E_qingdaonensis_S29_bc29__testmultiplegenomes.RAST.CDS.5531 and (Pseudomonas_E_qingdaonensis_S29_bc29__testmultiplegenomes.RAST.CDS.2913 or Pseudomonas_E_qingdaonensis_S29_bc29__testmultiplegenomes.RAST.CDS.2915 or Pseudomonas_E_qingdaonensis_S29_bc29__testmultiplegenomes.RAST.CDS.2914 or Pseudomonas_E_qingdaonensis_S29_bc29__testmultiplegenomes.RAST.CDS.2916) and (Pseudomonas_E_qingdaonensis_S29_bc29__testmultiplegenomes.RAST.CDS.3606 or Pseudomonas_E_qingdaonensis_S29_bc29__testmultiplegenomes.RAST.CDS.3607) and Pseudomonas_E_qingdaonensis_S29_bc29__testmultiplegenomes.RAST.CDS.3385 and Pseudomonas_E_qingdaonensis_S29_bc29__testmultiplegenomes.RAST.CDS.5536 and Pseudomonas_E_qingdaonensis_S29_bc29__testmultiplegenomes.RAST.CDS.5522 and (Pseudomonas_E_qingdaonensis_S29_bc29__testmultiplegenomes.RAST.CDS.6022 or Pseudomonas_E_qingdaonensis_S29_bc29__testmultiplegenomes.RAST.CDS.6023) and Pseudomonas_E_qingdaonensis_S29_bc29__testmultiplegenomes.RAST.CDS.5262 and Pseudomonas_E_qingdaonensis_S29_bc29__testmultiplegenomes.RAST.CDS.5505 and Pseudomonas_E_qingdaonensis_S29_bc29__testmultiplegenomes.RAST.CDS.3879 and Pseudomonas_E_qingdaonensis_S29_bc29__testmultiplegenomes.RAST.CDS.4164 and Pseudomonas_E_qingdaonensis_S29_bc29__testmultiplegenomes.RAST.CDS.5523 and Pseudomonas_E_qingdaonensis_S29_bc29__testmultiplegenomes.RAST.CDS.755 and (Pseudomonas_E_qingdaonensis_S29_bc29__testmultiplegenomes.RAST.CDS.5494 or Pseudomonas_E_qingdaonensis_S29_bc29__testmultiplegenomes.RAST.CDS.5495) and Pseudomonas_E_qingdaonensis_S29_bc29__testmultiplegenomes.RAST.CDS.5521 and Pseudomonas_E_qingdaonensis_S29_bc29__testmultiplegenomes.RAST.CDS.3880 and (Pseudomonas_E_qingdaonensis_S29_bc29__testmultiplegenomes.RAST.CDS.3555 or Pseudomonas_E_qingdaonensis_S29_bc29__testmultiplegenomes.RAST.CDS.3844) and (Pseudomonas_E_qingdaonensis_S29_bc29__testmultiplegenomes.RAST.CDS.5537 or Pseudomonas_E_qingdaonensis_S29_bc29__testmultiplegenomes.RAST.CDS.5538) and Pseudomonas_E_qingdaonensis_S29_bc29__testmultiplegenomes.RAST.CDS.5433 and Pseudomonas_E_qingdaonensis_S29_bc29__testmultiplegenomes.RAST.CDS.5534 and Pseudomonas_E_qingdaonensis_S29_bc29__testmultiplegenomes.RAST.CDS.6028 and Pseudomonas_E_qingdaonensis_S29_bc29__testmultiplegenomes.RAST.CDS.2469 and (Pseudomonas_E_qingdaonensis_S29_bc29__testmultiplegenomes.RAST.CDS.5687 or Pseudomonas_E_qingdaonensis_S29_bc29__testmultiplegenomes.RAST.CDS.5686) and Pseudomonas_E_qingdaonensis_S29_bc29__testmultiplegenomes.RAST.CDS.5504 and Pseudomonas_E_qingdaonensis_S29_bc29__testmultiplegenomes.RAST.CDS.5539) or Pseudomonas_E_qingdaonensis_S29_bc29__testmultiplegenomes.RAST.CDS.3281 or Pseudomonas_E_qingdaonensis_S29_bc29__testmultiplegenomes.RAST.CDS.3832 or Pseudomonas_E_qingdaonensis_S29_bc29__testmultiplegenomes.RAST.CDS.5503 or Pseudomonas_E_qingdaonensis_S29_bc29__testmultiplegenomes.RAST.CDS.5506

372. DNA replication
   -> dnarep  (cytosol)
   Genes: (Pseudomonas_E_qingdaonensis_S29_bc29__testmultiplegenomes.RAST.CDS.721 or Pseudomonas_E_qingdaonensis_S29_bc29__testmultiplegenomes.RAST.CDS.644 or Pseudomonas_E_qingdaonensis_S29_bc29__testmultiplegenomes.RAST.CDS.722) or ((Pseudomonas_E_qingdaonensis_S29_bc29__testmultiplegenomes.RAST.CDS.5554 or Pseudomonas_E_qingdaonensis_S29_bc29__testmultiplegenomes.RAST.CDS.6644) and (Pseudomonas_E_qingdaonensis_S29_bc29__testmultiplegenomes.RAST.CDS.2700 or Pseudomonas_E_qingdaonensis_S29_bc29__testmultiplegenomes.RAST.CDS.2699) and (Pseudomonas_E_qingdaonensis_S29_bc29__testmultiplegenomes.RAST.CDS.4830 or Pseudomonas_E_qingdaonensis_S29_bc29__testmultiplegenomes.RAST.CDS.6683) and (Pseudomonas_E_qingdaonensis_S29_bc29__testmultiplegenomes.RAST.CDS.4828 or Pseudomonas_E_qingdaonensis_S29_bc29__testmultiplegenomes.RAST.CDS.4827) and (Pseudomonas_E_qingdaonensis_S29_bc29__testmultiplegenomes.RAST.CDS.595 or Pseudomonas_E_qingdaonensis_S29_bc29__testmultiplegenomes.RAST.CDS.594) and Pseudomonas_E_qingdaonensis_S29_bc29__testmultiplegenomes.RAST.CDS.428 and (Pseudomonas_E_qingdaonensis_S29_bc29__testmultiplegenomes.RAST.CDS.5683 or Pseudomonas_E_qingdaonensis_S29_bc29__testmultiplegenomes.RAST.CDS.5684) and (Pseudomonas_E_qingdaonensis_S29_bc29__testmultiplegenomes.RAST.CDS.5263 or Pseudomonas_E_qingdaonensis_S29_bc29__testmultiplegenomes.RAST.CDS.5264) and (Pseudomonas_E_qingdaonensis_S29_bc29__testmultiplegenomes.RAST.CDS.3283 or Pseudomonas_E_qingdaonensis_S29_bc29__testmultiplegenomes.RAST.CDS.3284) and (Pseudomonas_E_qingdaonensis_S29_bc29__testmultiplegenomes.RAST.CDS.284 or Pseudomonas_E_qingdaonensis_S29_bc29__testmultiplegenomes.RAST.CDS.283 or Pseudomonas_E_qingdaonensis_S29_bc29__testmultiplegenomes.RAST.CDS.285) and (Pseudomonas_E_qingdaonensis_S29_bc29__testmultiplegenomes.RAST.CDS.2947 or Pseudomonas_E_qingdaonensis_S29_bc29__testmultiplegenomes.RAST.CDS.2948) and Pseudomonas_E_qingdaonensis_S29_bc29__testmultiplegenomes.RAST.CDS.2946 and (Pseudomonas_E_qingdaonensis_S29_bc29__testmultiplegenomes.RAST.CDS.2731 or Pseudomonas_E_qingdaonensis_S29_bc29__testmultiplegenomes.RAST.CDS.2730) and Pseudomonas_E_qingdaonensis_S29_bc29__testmultiplegenomes.RAST.CDS.4831) or Pseudomonas_E_qingdaonensis_S29_bc29__testmultiplegenomes.RAST.CDS.1151 or Pseudomonas_E_qingdaonensis_S29_bc29__testmultiplegenomes.RAST.CDS.3502 or (Pseudomonas_E_qingdaonensis_S29_bc29__testmultiplegenomes.RAST.CDS.5432 or Pseudomonas_E_qingdaonensis_S29_bc29__testmultiplegenomes.RAST.CDS.5431)

373. RNA transcription
   -> rnatrans  (cytosol)
   Genes: (Pseudomonas_E_qingdaonensis_S29_bc29__testmultiplegenomes.RAST.CDS.5507 or Pseudomonas_E_qingdaonensis_S29_bc29__testmultiplegenomes.RAST.CDS.5508 or Pseudomonas_E_qingdaonensis_S29_bc29__testmultiplegenomes.RAST.CDS.5511 or Pseudomonas_E_qingdaonensis_S29_bc29__testmultiplegenomes.RAST.CDS.5510 or Pseudomonas_E_qingdaonensis_S29_bc29__testmultiplegenomes.RAST.CDS.5509 or Pseudomonas_E_qingdaonensis_S29_bc29__testmultiplegenomes.RAST.CDS.5512) and Pseudomonas_E_qingdaonensis_S29_bc29__testmultiplegenomes.RAST.CDS.5795 and Pseudomonas_E_qingdaonensis_S29_bc29__testmultiplegenomes.RAST.CDS.4833 and Pseudomonas_E_qingdaonensis_S29_bc29__testmultiplegenomes.RAST.CDS.264 and (Pseudomonas_E_qingdaonensis_S29_bc29__testmultiplegenomes.RAST.CDS.6684 or Pseudomonas_E_qingdaonensis_S29_bc29__testmultiplegenomes.RAST.CDS.5429 or Pseudomonas_E_qingdaonensis_S29_bc29__testmultiplegenomes.RAST.CDS.5430) and Pseudomonas_E_qingdaonensis_S29_bc29__testmultiplegenomes.RAST.CDS.5545 and (Pseudomonas_E_qingdaonensis_S29_bc29__testmultiplegenomes.RAST.CDS.6238 or Pseudomonas_E_qingdaonensis_S29_bc29__testmultiplegenomes.RAST.CDS.6237) and (Pseudomonas_E_qingdaonensis_S29_bc29__testmultiplegenomes.RAST.CDS.5509 or Pseudomonas_E_qingdaonensis_S29_bc29__testmultiplegenomes.RAST.CDS.5510 or Pseudomonas_E_qingdaonensis_S29_bc29__testmultiplegenomes.RAST.CDS.5512 or Pseudomonas_E_qingdaonensis_S29_bc29__testmultiplegenomes.RAST.CDS.5511 or Pseudomonas_E_qingdaonensis_S29_bc29__testmultiplegenomes.RAST.CDS.5508 or Pseudomonas_E_qingdaonensis_S29_bc29__testmultiplegenomes.RAST.CDS.5507)

374. enterochelin synthase
   3 (2,3-Dihydroxybenzoyl)adenylate + 3 L-seryl-AMP <-> 9 H+ + 6 AMP + Enterochelin  (cytosol)
   Genes: Pseudomonas_E_qingdaonensis_S29_bc29__testmultiplegenomes.RAST.CDS.128

375. biotin carboxyl carrier protein carbon dioxide ligase ADP forming, EC 6.3.4.14
   ATP + Bicarbonate + Holocarboxylase (biotin covalent bound to Lys residue of apoC) -> H+ + ADP + Phosphate + Apocarboxylase (Lys residue)  (cytosol)
   Genes: Pseudomonas_E_qingdaonensis_S29_bc29__testmultiplegenomes.RAST.CDS.4084 and Pseudomonas_E_qingdaonensis_S29_bc29__testmultiplegenomes.RAST.CDS.5496 and Pseudomonas_E_qingdaonensis_S29_bc29__testmultiplegenomes.RAST.CDS.4085

376. Acetyl CoA carbon dioxide ligase ADP forming, EC 6.4.1.2
   Acetyl-CoA + Apocarboxylase (Lys residue) -> Malonyl CoA + Holocarboxylase (biotin covalent bound to Lys residue of apoC)  (cytosol)
   Genes: Pseudomonas_E_qingdaonensis_S29_bc29__testmultiplegenomes.RAST.CDS.3282 and Pseudomonas_E_qingdaonensis_S29_bc29__testmultiplegenomes.RAST.CDS.459